2,5-xylenol and 3,5-xylenol degradation in an organism or community that the file does not name
Subsystem of SRR22360846_bin.1 (ParkinsonLab/Chicken_microbiome), a genome-scale metabolic model of an organism or community that the file does not name. It holds 5 reactions and 1 gene.

1. Phenylethylalcohol:NAD+ oxidoreductase (rxn01902_c0), EC 1.1.1.1
   NAD + 2-phenylethanol <-> H+ + NADH + alpha-Tolualdehyde  (cytosol)
   Genes: k141_73194_14864_13722
   KEGG R02611; MetaNetX MNXR95722

2. 4-Hydroxyphenylethanol:NAD+ oxidoreductase (rxn02996_c0), EC 1.1.1.1
   NAD + Tyrosol <-> H+ + NADH + 4-Hydroxyphenylacetaldehyde  (cytosol)
   Genes: k141_73194_14864_13722
   KEGG R04304; MetaNetX MNXR108795

3. p-Methylbenzaldehyde:NADP+ oxidoreductase (rxn03601_c0), EC 1.2.1.28
   H2O + NADP + p-Tolualdehyde <-> 2 H+ + NADPH + Toluate  (cytosol)
   KEGG R05289; MetaNetX MNXR109459

4. rxn03934 (rxn03934_c0), EC 1.2.1.28
   H2O + NADP + o-Tolualdehyde <-> 2 H+ + NADPH + o-Toluate  (cytosol)
   KEGG R05663; MetaNetX MNXR109745

5. rxn03935 (rxn03935_c0), EC 1.2.1.28
   H2O + NADP + m-Tolualdehyde <-> 2 H+ + NADPH + m-toluate  (cytosol)
   KEGG R05664; MetaNetX MNXR109746